One subsystem of halo_metacycmodel_80 (Halo-GEM), a genome-scale metabolic model of an organism that the file does not name: 3 reactions and 3 genes.

1. pyrroline-5-carboxylate reductase;PCA reductase, EC 1.5.1.2
   (S)-1-pyrroline-5-carboxylate + NADH-P-OR-NOP + 2 H+ → NAD(P)+ + L-proline  (system)
   Genes: g2318

2. ornithine aminotransferase;ornithine delta-transaminase;ornithine delta-aminotransferase;ornithine-delta-aminotransferase, EC 2.6.1.13
   2-oxoglutarate + L-ornithine ⇌ L-glutamate + L-glutamate-5-semialdehyde  (system)
   Genes: g0851

3. L-ornithine carbamoyltransferase;ornithine carbamoyltransferase, catabolic, EC 2.1.3.3
   carbamoyl phosphate + L-ornithine ⇌ L-citrulline + H+ + phosphate  (system)
   Genes: g3244

Subsystem: L-proline biosynthesis II (from arginine)